One subsystem of Model Exported from COBRA Toolbox (hongzhonglu/yeast_GEM_multi_omics_analysis), a genome-scale metabolic model of Saccharomyces cerevisiae S288C: 52 reactions and 1 gene.

reaction | equation | compartment | EC | gene rule | PMID
1-phosphatidyl-1D-myo-inositol (1-16:0, 2-16:1) transport, ER membrane-cell envelope | 1-phosphatidyl-1D-myo-inositol (1-16:0, 2-16:1) (s_3118) <-> 1-phosphatidyl-1D-myo-inositol (1-16:0, 2-16:1) (s_3323) | cytoplasm | - | - | -
1-phosphatidyl-1D-myo-inositol (1-16:1, 2-16:1) transport, ER membrane-cell envelope | 1-phosphatidyl-1D-myo-inositol (1-16:1, 2-16:1) (s_3119) <-> 1-phosphatidyl-1D-myo-inositol (1-16:1, 2-16:1) (s_3326) | cytoplasm | - | - | -
1-phosphatidyl-1D-myo-inositol (1-18:0, 2-16:1) transport, ER membrane-cell envelope | 1-phosphatidyl-1D-myo-inositol (1-18:0, 2-16:1) (s_3120) <-> 1-phosphatidyl-1D-myo-inositol (1-18:0, 2-16:1) (s_3328) | cytoplasm | - | - | -
1-phosphatidyl-1D-myo-inositol (1-18:1, 2-16:1) transport, ER membrane-cell envelope | 1-phosphatidyl-1D-myo-inositol (1-18:1, 2-16:1) (s_3121) <-> 1-phosphatidyl-1D-myo-inositol (1-18:1, 2-16:1) (s_3330) | cytoplasm | - | - | -
1-phosphatidyl-1D-myo-inositol (1-16:0, 2-18:1) transport, ER membrane-cell envelope | 1-phosphatidyl-1D-myo-inositol (1-16:0, 2-18:1) (s_3122) <-> 1-phosphatidyl-1D-myo-inositol (1-16:0, 2-18:1) (s_3332) | cytoplasm | - | - | -
1-phosphatidyl-1D-myo-inositol (1-16:1, 2-18:1) transport, ER membrane-cell envelope | 1-phosphatidyl-1D-myo-inositol (1-16:1, 2-18:1) (s_3123) <-> 1-phosphatidyl-1D-myo-inositol (1-16:1, 2-18:1) (s_3334) | cytoplasm | - | - | -
1-phosphatidyl-1D-myo-inositol (1-18:0, 2-18:1) transport, ER membrane-cell envelope | 1-phosphatidyl-1D-myo-inositol (1-18:0, 2-18:1) (s_3124) <-> 1-phosphatidyl-1D-myo-inositol (1-18:0, 2-18:1) (s_3336) | cytoplasm | - | - | -
1-phosphatidyl-1D-myo-inositol (1-18:1, 2-18:1) transport, ER membrane-cell envelope | 1-phosphatidyl-1D-myo-inositol (1-18:1, 2-18:1) (s_3125) <-> 1-phosphatidyl-1D-myo-inositol (1-18:1, 2-18:1) (s_3338) | cytoplasm | - | - | -
phosphatidylcholine (1-16:0, 2-16:1) transport, ER membrane-cell envelope | phosphatidylcholine (1-16:0, 2-16:1) (s_3207) <-> phosphatidylcholine (1-16:0, 2-16:1) (s_3448) | cytoplasm | - | - | -
phosphatidylcholine (1-16:1, 2-16:1) transport, ER membrane-cell envelope | phosphatidylcholine (1-16:1, 2-16:1) (s_3208) <-> phosphatidylcholine (1-16:1, 2-16:1) (s_3452) | cytoplasm | - | - | -
phosphatidylcholine (1-18:0, 2-16:1) transport, ER membrane-cell envelope | phosphatidylcholine (1-18:0, 2-16:1) (s_3209) <-> phosphatidylcholine (1-18:0, 2-16:1) (s_3454) | cytoplasm | - | - | -
phosphatidylcholine (1-18:1, 2-16:1) transport, ER membrane-cell envelope | phosphatidylcholine (1-18:1, 2-16:1) (s_3210) <-> phosphatidylcholine (1-18:1, 2-16:1) (s_3456) | cytoplasm | - | - | -
phosphatidylcholine (1-16:0, 2-18:1) transport, ER membrane-cell envelope | phosphatidylcholine (1-16:0, 2-18:1) (s_3211) <-> phosphatidylcholine (1-16:0, 2-18:1) (s_3458) | cytoplasm | - | - | -
phosphatidylcholine (1-16:1, 2-18:1) transport, ER membrane-cell envelope | phosphatidylcholine (1-16:1, 2-18:1) (s_3212) <-> phosphatidylcholine (1-16:1, 2-18:1) (s_3460) | cytoplasm | - | - | -
phosphatidylcholine (1-18:0, 2-18:1) transport, ER membrane-cell envelope | phosphatidylcholine (1-18:0, 2-18:1) (s_3213) <-> phosphatidylcholine (1-18:0, 2-18:1) (s_3461) | cytoplasm | - | - | -
phosphatidylcholine (1-18:1, 2-18:1) transport, ER membrane-cell envelope | phosphatidylcholine (1-18:1, 2-18:1) (s_3214) <-> phosphatidylcholine (1-18:1, 2-18:1) (s_3462) | cytoplasm | - | - | -
phosphatidylethanolamine (1-16:0, 2-16:1) transport, ER membrane-cell envelope | phosphatidylethanolamine (1-16:0, 2-16:1) (s_3181) <-> phosphatidylethanolamine (1-16:0, 2-16:1) (s_3465) | cytoplasm | - | DRS2 | -
phosphatidylethanolamine (1-16:1, 2-16:1) transport, ER membrane-cell envelope | phosphatidylethanolamine (1-16:1, 2-16:1) (s_3185) <-> phosphatidylethanolamine (1-16:1, 2-16:1) (s_3467) | cytoplasm | - | DRS2 | -
phosphatidylethanolamine (1-18:0, 2-16:1) transport, ER membrane-cell envelope | phosphatidylethanolamine (1-18:0, 2-16:1) (s_3187) <-> phosphatidylethanolamine (1-18:0, 2-16:1) (s_3469) | cytoplasm | - | DRS2 | -
phosphatidylethanolamine (1-18:1, 2-16:1) transport, ER membrane-cell envelope | phosphatidylethanolamine (1-18:1, 2-16:1) (s_3189) <-> phosphatidylethanolamine (1-18:1, 2-16:1) (s_3471) | cytoplasm | - | DRS2 | -
phosphatidylethanolamine (1-16:0, 2-18:1) transport, ER membrane-cell envelope | phosphatidylethanolamine (1-16:0, 2-18:1) (s_3191) <-> phosphatidylethanolamine (1-16:0, 2-18:1) (s_3473) | cytoplasm | - | DRS2 | -
phosphatidylethanolamine (1-16:1, 2-18:1) transport, ER membrane-cell envelope | phosphatidylethanolamine (1-16:1, 2-18:1) (s_3193) <-> phosphatidylethanolamine (1-16:1, 2-18:1) (s_3474) | cytoplasm | - | DRS2 | -
phosphatidylethanolamine (1-18:0, 2-18:1) transport, ER membrane-cell envelope | phosphatidylethanolamine (1-18:0, 2-18:1) (s_3195) <-> phosphatidylethanolamine (1-18:0, 2-18:1) (s_3475) | cytoplasm | - | DRS2 | -
phosphatidylethanolamine (1-18:1, 2-18:1) transport, ER membrane-cell envelope | phosphatidylethanolamine (1-18:1, 2-18:1) (s_3197) <-> phosphatidylethanolamine (1-18:1, 2-18:1) (s_3476) | cytoplasm | - | DRS2 | -
lignoceric acid transport, cell envelope-ER membrane | lignoceric acid (s_2864) <-> lignoceric acid (s_2869) | cytoplasm | - | - | -
cerotic acid transport, cell envelope-ER membrane | cerotic acid (s_2866) <-> cerotic acid (s_2870) | cytoplasm | - | - | -
phosphatidate (1-16:0, 2-16:1) transport, cell envelope-ER membrane | phosphatidate (1-16:0, 2-16:1) (s_3527) <-> phosphatidate (1-16:0, 2-16:1) (s_2954) | cytoplasm | - | - | -
phosphatidate (1-16:1, 2-16:1) transport, cell envelope-ER membrane | phosphatidate (1-16:1, 2-16:1) (s_3528) <-> phosphatidate (1-16:1, 2-16:1) (s_2956) | cytoplasm | - | - | -
phosphatidate (1-18:0, 2-16:1) transport, cell envelope-ER membrane | phosphatidate (1-18:0, 2-16:1) (s_3529) <-> phosphatidate (1-18:0, 2-16:1) (s_2958) | cytoplasm | - | - | -
phosphatidate (1-18:1, 2-16:1) transport, cell envelope-ER membrane | phosphatidate (1-18:1, 2-16:1) (s_3530) <-> phosphatidate (1-18:1, 2-16:1) (s_2960) | cytoplasm | - | - | -
phosphatidate (1-16:0, 2-18:1) transport, cell envelope-ER membrane | phosphatidate (1-16:0, 2-18:1) (s_3531) <-> phosphatidate (1-16:0, 2-18:1) (s_2955) | cytoplasm | - | - | -
phosphatidate (1-16:1, 2-18:1) transport, cell envelope-ER membrane | phosphatidate (1-16:1, 2-18:1) (s_3532) <-> phosphatidate (1-16:1, 2-18:1) (s_2957) | cytoplasm | - | - | -
phosphatidate (1-18:0, 2-18:1) transport, cell envelope-ER membrane | phosphatidate (1-18:0, 2-18:1) (s_3533) <-> phosphatidate (1-18:0, 2-18:1) (s_2959) | cytoplasm | - | - | -
phosphatidate (1-18:1, 2-18:1) transport, cell envelope-ER membrane | phosphatidate (1-18:1, 2-18:1) (s_3534) <-> phosphatidate (1-18:1, 2-18:1) (s_2961) | cytoplasm | - | - | -
1-phosphatidyl-1D-myo-inositol 4-phosphate (1-16:0, 2-16:1) transport, cell envelope-ER membrane | 1-phosphatidyl-1D-myo-inositol 4-phosphate (1-16:0, 2-16:1) (s_3325) <-> 1-phosphatidyl-1D-myo-inositol 4-phosphate (1-16:0, 2-16:1) (s_3584) | cytoplasm | - | - | -
1-phosphatidyl-1D-myo-inositol 4-phosphate (1-16:1, 2-16:1) transport, cell envelope-ER membrane | 1-phosphatidyl-1D-myo-inositol 4-phosphate (1-16:1, 2-16:1) (s_3327) <-> 1-phosphatidyl-1D-myo-inositol 4-phosphate (1-16:1, 2-16:1) (s_3585) | cytoplasm | - | - | -
1-phosphatidyl-1D-myo-inositol 4-phosphate (1-18:0, 2-16:1) transport, cell envelope-ER membrane | 1-phosphatidyl-1D-myo-inositol 4-phosphate (1-18:0, 2-16:1) (s_3329) <-> 1-phosphatidyl-1D-myo-inositol 4-phosphate (1-18:0, 2-16:1) (s_3586) | cytoplasm | - | - | -
1-phosphatidyl-1D-myo-inositol 4-phosphate (1-18:1, 2-16:1) transport, cell envelope-ER membrane | 1-phosphatidyl-1D-myo-inositol 4-phosphate (1-18:1, 2-16:1) (s_3331) <-> 1-phosphatidyl-1D-myo-inositol 4-phosphate (1-18:1, 2-16:1) (s_3587) | cytoplasm | - | - | -
1-phosphatidyl-1D-myo-inositol 4-phosphate (1-16:0, 2-18:1) transport, cell envelope-ER membrane | 1-phosphatidyl-1D-myo-inositol 4-phosphate (1-16:0, 2-18:1) (s_3333) <-> 1-phosphatidyl-1D-myo-inositol 4-phosphate (1-16:0, 2-18:1) (s_3588) | cytoplasm | - | - | -
1-phosphatidyl-1D-myo-inositol 4-phosphate (1-16:1, 2-18:1) transport, cell envelope-ER membrane | 1-phosphatidyl-1D-myo-inositol 4-phosphate (1-16:1, 2-18:1) (s_3335) <-> 1-phosphatidyl-1D-myo-inositol 4-phosphate (1-16:1, 2-18:1) (s_3589) | cytoplasm | - | - | -
1-phosphatidyl-1D-myo-inositol 4-phosphate (1-18:0, 2-18:1) transport, cell envelope-ER membrane | 1-phosphatidyl-1D-myo-inositol 4-phosphate (1-18:0, 2-18:1) (s_3337) <-> 1-phosphatidyl-1D-myo-inositol 4-phosphate (1-18:0, 2-18:1) (s_3590) | cytoplasm | - | - | -
1-phosphatidyl-1D-myo-inositol 4-phosphate (1-18:1, 2-18:1) transport, cell envelope-ER membrane | 1-phosphatidyl-1D-myo-inositol 4-phosphate (1-18:1, 2-18:1) (s_3339) <-> 1-phosphatidyl-1D-myo-inositol 4-phosphate (1-18:1, 2-18:1) (s_3591) | cytoplasm | - | - | -
1-phosphatidyl-1D-myo-inositol 4,5-bisphosphate (1-16:0, 2-16:1) transport, cell envelope-ER membrane | 1-phosphatidyl-1D-myo-inositol 4,5-bisphosphate (1-16:0, 2-16:1) (s_3408) <-> 1-phosphatidyl-1D-myo-inositol 4,5-bisphosphate (1-16:0, 2-16:1) (s_3608) | cytoplasm | - | - | -
1-phosphatidyl-1D-myo-inositol 4,5-bisphosphate (1-16:1, 2-16:1) transport, cell envelope-ER membrane | 1-phosphatidyl-1D-myo-inositol 4,5-bisphosphate (1-16:1, 2-16:1) (s_3409) <-> 1-phosphatidyl-1D-myo-inositol 4,5-bisphosphate (1-16:1, 2-16:1) (s_3609) | cytoplasm | - | - | -
1-phosphatidyl-1D-myo-inositol 4,5-bisphosphate (1-18:0, 2-16:1) transport, cell envelope-ER membrane | 1-phosphatidyl-1D-myo-inositol 4,5-bisphosphate (1-18:0, 2-16:1) (s_3410) <-> 1-phosphatidyl-1D-myo-inositol 4,5-bisphosphate (1-18:0, 2-16:1) (s_3610) | cytoplasm | - | - | -
1-phosphatidyl-1D-myo-inositol 4,5-bisphosphate (1-18:1, 2-16:1) transport, cell envelope-ER membrane | 1-phosphatidyl-1D-myo-inositol 4,5-bisphosphate (1-18:1, 2-16:1) (s_3411) <-> 1-phosphatidyl-1D-myo-inositol 4,5-bisphosphate (1-18:1, 2-16:1) (s_3611) | cytoplasm | - | - | -
1-phosphatidyl-1D-myo-inositol 4,5-bisphosphate (1-16:0, 2-18:1) transport, cell envelope-ER membrane | 1-phosphatidyl-1D-myo-inositol 4,5-bisphosphate (1-16:0, 2-18:1) (s_3412) <-> 1-phosphatidyl-1D-myo-inositol 4,5-bisphosphate (1-16:0, 2-18:1) (s_3612) | cytoplasm | - | - | -
1-phosphatidyl-1D-myo-inositol 4,5-bisphosphate (1-16:1, 2-18:1) transport, cell envelope-ER membrane | 1-phosphatidyl-1D-myo-inositol 4,5-bisphosphate (1-16:1, 2-18:1) (s_3413) <-> 1-phosphatidyl-1D-myo-inositol 4,5-bisphosphate (1-16:1, 2-18:1) (s_3613) | cytoplasm | - | - | -
1-phosphatidyl-1D-myo-inositol 4,5-bisphosphate (1-18:0, 2-18:1) transport, cell envelope-ER membrane | 1-phosphatidyl-1D-myo-inositol 4,5-bisphosphate (1-18:0, 2-18:1) (s_3414) <-> 1-phosphatidyl-1D-myo-inositol 4,5-bisphosphate (1-18:0, 2-18:1) (s_3614) | cytoplasm | - | - | -
1-phosphatidyl-1D-myo-inositol 4,5-bisphosphate (1-18:1, 2-18:1) transport, cell envelope-ER membrane | 1-phosphatidyl-1D-myo-inositol 4,5-bisphosphate (1-18:1, 2-18:1) (s_3415) <-> 1-phosphatidyl-1D-myo-inositol 4,5-bisphosphate (1-18:1, 2-18:1) (s_3615) | cytoplasm | - | - | -
zymosteryl palmitoleate transport, ER membrane-cell envelope | zymosteryl palmitoleate (s_3446) <-> zymosteryl palmitoleate (s_3669) | cytoplasm | - | - | -
zymosteryl oleate transport, ER membrane-cell envelope | zymosteryl oleate (s_3445) <-> zymosteryl oleate (s_3670) | cytoplasm | - | - | -

Subsystem: Transport [ce, erm]